Path2Models BMID000000140219: Glucosinolate biosynthesis
Organism: Klebsiella pneumoniae subsp. pneumoniae NTUH-K2044
3 reactions and 3 genes.
The model assigns no subsystems; reactions are grouped by the KEGG pathway of their KEGG reaction, so a group may be only a fragment of its pathway. Arrows are two-way because the pipeline did not curate directions.

1. L-Valine:2-oxoglutarate aminotransferase (MNXR32586_i), EC 2.6.1.42, 2.6.1.6
   3-methyl-2-oxobutanoate + L-glutamate <=> L-valine zwitterion + 2-oxoglutarate  (intracellular)
   Genes: KP1_0131 or KP1_3927 or KP1_5284
   KEGG R01214

2. L-Isoleucine:2-oxoglutarate aminotransferase (MNXR31743_i), EC 2.6.1.42, 2.6.1.67
   2-oxoglutarate + L-isoleucine zwitterion <=> (S)-3-methyl-2-oxovalerate + L-glutamate  (intracellular)
   Genes: KP1_0131
   KEGG R02199

3. L-Leucine:2-oxoglutarate aminotransferase (MNXR31792_i), EC 2.6.1.42, 2.6.1.6, 2.6.1.67
   4-methyl-2-oxopentanoate + L-glutamate <=> L-leucine zwitterion + 2-oxoglutarate  (intracellular)
   Genes: KP1_0131
   KEGG R01090